One subsystem of EMBL GEMs Brevibacterium casei S18, a genome-scale metabolic model of Brevibacterium casei S18: 11 reactions and 15 genes.
The model file names no subsystems; reactions are grouped by the subsystem or pathway that their identifiers have in BiGG, VMH, KEGG or MetaCyc, so a group may be only a fragment of its pathway.

- L-Alanine + Glyoxylate ⇌ Glycine + Pyruvate in the cytosol. Alanine glyoxylate aminotransferase  irreversible (EC 2.6.1.44), encoded by I6G93_RS08555.
- L-Serine + 5,6,7,8-Tetrahydrofolate ⇌ Glycine + H2O + 5,10-Methylenetetrahydrofolate in the cytosol. Glycine hydroxymethyltransferase, reversible (EC 2.1.2.1), encoded by glyA or WP_081591018.1.
- NADP+ + D-Serine ⇌ 2-Aminomalonate semialdehyde + H+ + NADPH in the cytosol. D-serine dehydrogenase, encoded by WP_009376815.1 or WP_009380292.1.
- NADP+ + L-Serine ⇌ 2-Aminomalonate semialdehyde + H+ + NADPH in the cytosol. L-serine dehydrogenase (EC 1.1.1.276), encoded by WP_009375402.1 or WP_009376815.1 or WP_009380292.1.
- ATP + (R)-Glycerate → D-Glycerate 2-phosphate + ADP + H+ in the cytosol. Glycerate kinase (EC 2.7.1.31), encoded by WP_040341673.1.
- 3-Phospho-D-glycerate + NAD+ → 3-Phosphohydroxypyruvate + H+ + NADH in the cytosol. Phosphoglycerate dehydrogenase (EC 1.1.1.95), encoded by WP_009378169.1 or WP_009379338.1.
- 3-Phosphohydroxypyruvate + L-Glutamate → 2-Oxoglutarate + O-Phospho-L-serine in the cytosol. Phosphoserine transaminase (EC 2.6.1.52), encoded by WP_040341241.1.
- H2O + O-Phospho-L-serine → Phosphate + L-Serine in the cytosol. Phosphoserine phosphatase (L-serine) (EC 3.1.3.3), encoded by serB.
- L-Serine → Ammonium + Pyruvate in the cytosol. L-serine deaminase (EC 4.3.1.19), encoded by WP_009377398.1 or WP_009379679.1.
- D-Serine → Ammonium + Pyruvate in the cytosol. D-serine deaminase (EC 4.3.1.18), encoded by WP_009377398.1 or WP_009380828.1.
- NAD+ + L-Threonine → L-2-Amino-3-oxobutanoate + H+ + NADH in the cytosol. L-threonine dehydrogenase (EC 1.1.1.103), encoded by WP_009378200.1.

Genes: I6G93_RS08555, WP_009376815.1, WP_009380292.1, glyA, WP_081591018.1, WP_040341673.1, WP_009375402.1, WP_009378169.1, WP_009379338.1, WP_040341241.1, serB, WP_009377398.1, WP_009380828.1, WP_009379679.1, WP_009378200.1

Subsystem: Glycine and Serine Metabolism